Isoquinoline alkaloid biosynthesis in Dehalococcoides sp. (strain BAV1)
Subsystem of Path2Models BMID000000141284, a genome-scale metabolic model of Dehalococcoides sp. (strain BAV1). It holds 2 reactions and 1 gene.
The model assigns no subsystems; reactions are grouped by the KEGG pathway of their KEGG reaction, so a group may be only a fragment of its pathway. Arrows are two-way because the pipeline did not curate directions.

reaction | equation | compartment | EC | gene rule | PMID
MNXR32524_i: L-tyrosine:2-oxoglutarate aminotransferase | 2-oxoglutarate + L-tyrosine zwitterion <=> 3-(4-hydroxyphenyl)pyruvate + L-glutamate | intracellular | 2.6.1.1, 2.6.1.5, 2.6.1.57, 2.6.1.9 | DehaBAV1_0762 | -
MNXR14134_i: L-Tyrosine:oxygen oxidoreductase (deaminating) | H(+) + H2O + dioxygen + L-tyrosine zwitterion <=> H(+) + NH4(+) + 3-(4-hydroxyphenyl)pyruvate + hydrogen peroxide | intracellular | 1.4.3.2 | DehaBAV1_0762 | -